1947574.0 (lanl/friendlyNets): Terpenoid backbone biosynthesis
Organism: Succinatimonas sp. UBA6849
11 reactions and 6 genes.
The model file names no subsystems; reactions are grouped by the subsystem or pathway that their identifiers have in BiGG, VMH, KEGG or MetaCyc, so a group may be only a fragment of its pathway.

- 2-C-methyl-D-erythritol4-phosphate + NADP <=> NADPH + H+ + 1-deoxy-D-xylulose5-phosphate in the cytosol. 1-Deoxy-D-xylulose-5-phosphate isomeroreductase (EC 1.1.1.267), encoded by MCI6346174.1.
- CTP + 2-C-methyl-D-erythritol4-phosphate => PPi + 4--cytidine5-diphospho-2-C-methyl-D-erythritol in the cytosol. CTP: 2-C-Methyl-D-erythritol 4-phosphate cytidylyltransferase (EC 2.7.7.60), encoded by MCI6345337.1.
- 4--cytidine5-diphospho-2-C-methyl-D-erythritol + ATP => ADP + H+ + 2-phospho-4--cytidine5-diphospho-2-C-methyl-D-erythritol in the cytosol. ATP:4-(Cytidine 5'-diphospho)-2-C-methyl-D-erythritol 2-phosphotransferase (EC 2.7.1.148), encoded by MCI6345275.1.
- 2-phospho-4--cytidine5-diphospho-2-C-methyl-D-erythritol <=> 2-C-methyl-D-erythritol2-4-cyclodiphosphate + CMP in the cytosol. 2-Phospho-4-(cytidine 5'-diphospho)-2-C-methyl-D-erythritol CMP-lyase (cyclizing) (EC 4.6.1.12), encoded by MCI6345338.1.
- 2 H+ + 2-C-methyl-D-erythritol2-4-cyclodiphosphate + 2 Reducedferredoxin => H2O + 1-Hydroxy-2-methyl-2-butenyl 4-diphosphate + 2 Oxidizedferredoxin in the cytosol. (E)-4-hydroxy-3-methylbut-2-en-1-yl-diphosphate:oxidized ferredoxinoxidoreductase (hydrating) (EC 1.17.7.1), no gene assigned.
- 1-Hydroxy-2-methyl-2-butenyl 4-diphosphate + NADH + H+ => DMAPP + H2O + NAD in the cytosol. 1-hydroxy-2-methyl-2-(E)-butenyl 4-diphosphate reductase (dmpp) (EC 1.17.1.2), encoded by MCI6346158.1.
- Isopentenyldiphosphate + DMAPP => PPi + H+ + Geranyldiphosphate in the cytosol. Dimethylallyl-diphosphate:isopentenyl-diphosphate (EC 2.5.1.1), no gene assigned.
- Geranyldiphosphate + Isopentenyldiphosphate => PPi + H+ + Farnesyldiphosphate in the cytosol. Geranyl-diphosphate:isopentenyl-diphosphate geranyltrans-transferase (EC 2.5.1.10), encoded by MCI6346201.1.
- 4 Isopentenyldiphosphate + Farnesyldiphosphate => 4 PPi + 4 H+ + all-trans-Heptaprenyl diphosphate in the cytosol. (2E,6E)-farnesyl-diphosphate:isopentenyl-diphosphate farnesyltranstransferase (adding 4 isopentenyl units) (EC 2.5.1.30), no gene assigned.
- NADPH + H+ + 1-Hydroxy-2-methyl-2-butenyl 4-diphosphate => H2O + NADP + Isopentenyldiphosphate in the cytosol. isopentenyl-diphosphate:NAD(P)+ oxidoreductase (EC 1.17.1.2), encoded by MCI6346158.1.
- 7 Isopentenyldiphosphate + trans,trans,cis-Geranylgeranyl diphosphate => 7 PPi + 7 H+ + Bactoprenyl diphosphate in the cytosol. (2E,6E)-farnesyl-diphosphate:isopentenyl-diphosphate cistransferase (adding 8 isopentenyl units) (EC 2.5.1.31), no gene assigned.